Pathway: Glycine, serine and threonine metabolism - Candidate division SR1 bacterium RAAC1_SR1_1
KEGG pathway srb00260
Organism: Candidate division SR1 bacterium RAAC1_SR1_1 (Prokaryotes > Bacteria > Bacteria incertae sedis > unclassified Absconditabacteria)
Derived from the reference map by orthology, which does not show that the pathway is active here.
Only part of this genome's gene assignments is listed here.
Class: Metabolism > Amino acid metabolism

Reactions
- 2-Phospho-D-glycerate <=> 3-Phospho-D-glycerate (R01518, EC 5.4.2.12). Catalysed by 2,3-bisphosphoglycerate-independent phosphoglycerate mutase: P148_SR1C001G0147.
